One subsystem of Streptomyces_YR139_pacbio.gbk_genome_proteins_newids (pranjan77/syncom_tests), a genome-scale metabolic model of an organism or community that the file does not name: 9 reactions and 6 genes.
The model file names no subsystems; reactions are grouped by the subsystem or pathway that their identifiers have in BiGG, VMH, KEGG or MetaCyc, so a group may be only a fragment of its pathway.

1. Benzaldehyde dehydrogenase, EC 1.2.1.28, 1.2.1.29
   Benzaldehyde + H2O + Nicotinamide adenine dinucleotide ⇌ Benzoate + 2 H+ + Nicotinamide adenine dinucleotide - reduced  (cytosol)
   Genes: Streptomyces_YR139_pacbio_PROKKA_06055

2. Succinyl:benzoate CoA transferase
   Benzoate + 4 H+ + Succinyl-CoA ⇌ Benzoyl-CoA + Succinate  (cytosol)

3. Benzoylsuccinyl-CoA thiolase
   Coenzyme A + 4 H+ + O-Succinylbenzoyl-CoA ⇌ Benzoyl-CoA + Succinyl-CoA  (cytosol)
   Genes: Streptomyces_YR139_pacbio_PROKKA_01282 and Streptomyces_YR139_pacbio_PROKKA_03981

4. Benzylsuccinate CoA-transferase, EC 2.8.3.15
   Benzylsuccinate + Succinyl-CoA ⇌ Benzylsuccinyl-CoA + Succinate  (cytosol)
   Genes: Streptomyces_YR139_pacbio_PROKKA_00376

5. Benzylsuccinyl-CoA dehydrogenase
   Benzylsuccinyl-CoA + Flavin adenine dinucleotide oxidized ⇌ Flavin adenine dinucleotide reduced + E-Phenylitaconyl-CoA  (cytosol)

6. Phenylitaconyl-CoA hydratase, EC 4.2.1.-
   H2O + E-Phenylitaconyl-CoA ⇌ (Hydroxymethylphenyl)succinyl-CoA  (cytosol)
   Genes: Streptomyces_YR139_pacbio_PROKKA_06041

7. 2-[hydroxy(phenyl)methyl]-succinyl-CoA dehydrogenase
   (Hydroxymethylphenyl)succinyl-CoA + Nicotinamide adenine dinucleotide ⇌ H+ + Nicotinamide adenine dinucleotide - reduced + O-Succinylbenzoyl-CoA  (cytosol)
   Genes: Streptomyces_YR139_pacbio_PROKKA_01353

8. Benzylsuccinate synthase, EC 4.1.99.11
   Fumarate + Toluene ⇌ Benzylsuccinate  (cytosol)

9. 4-hydroxybenzaldehyde dehydrogenase, EC 1.2.1.28, 1.2.1.64
   4-Hydroxybenzaldehyde + H2O + Nicotinamide adenine dinucleotide ⇌ 4-Hydroxybenzoate + 2 H+ + Nicotinamide adenine dinucleotide - reduced  (cytosol)
   Genes: Streptomyces_YR139_pacbio_PROKKA_06055

Genes: Streptomyces_YR139_pacbio_PROKKA_01282, Streptomyces_YR139_pacbio_PROKKA_03981, Streptomyces_YR139_pacbio_PROKKA_06055, Streptomyces_YR139_pacbio_PROKKA_00376, Streptomyces_YR139_pacbio_PROKKA_01353, Streptomyces_YR139_pacbio_PROKKA_06041

Subsystem: Aromatic Compound degradation